A KEGG organism pathway
Organism: Melissococcus plutonius DAT561 (Prokaryotes > Bacteria > Bacilli > Melissococcus)
Derived from the reference map by orthology, which does not show that the pathway is active here.

Reaction sequence 1
1. D-Glucose 1-phosphate => dTDP-glucose. dTTP + D-Glucose 1-phosphate <=> Diphosphate + dTDP-glucose (R02328, EC 2.7.7.24). Catalysed by glucose-1-phosphate thymidylyltransferase: MPD5_1135.
2. dTDP-glucose => dTDP-4-oxo-6-deoxy-D-glucose. dTDP-glucose <=> dTDP-4-oxo-6-deoxy-D-glucose + H2O (R06513, EC 4.2.1.46). Catalysed by dTDP-glucose 4,6-dehydratase: MPD5_1133.
3. dTDP-4-oxo-6-deoxy-D-glucose <=> dTDP-4-dehydro-beta-L-rhamnose (R06514, EC 5.1.3.13). Catalysed by dTDP-4-dehydrorhamnose 3,5-epimerase: MPD5_1134.
4. dTDP-4-dehydro-beta-L-rhamnose => dTDP-L-rhamnose. dTDP-L-rhamnose + NADP+ <=> dTDP-4-dehydro-beta-L-rhamnose + NADPH + H+ (R02777, EC 1.1.1.133). Catalysed by dTDP-4-dehydrorhamnose reductase: MPD5_1132.

Reaction sequence 2
1. UDP-N-acetyl-alpha-D-glucosamine => UDP-2-acetamido-2,6-dideoxy-beta-L-arabino-hexos-4-ulose. UDP-N-acetyl-alpha-D-glucosamine <=> UDP-2-acetamido-2,6-dideoxy-beta-L-arabino-hexos-4-ulose + H2O (R09697, EC 4.2.1.115). Catalysed by UDP-N-acetylglucosamine 4,6-dehydratase: MPD5_1386.
2. UDP-2-acetamido-2,6-dideoxy-beta-L-arabino-hexos-4-ulose <=> UDP-2-acetamido-2,6-dideoxy-beta-L-lyxo-4-hexulose (R12553, EC 1.1.1.367). Catalysed by UDP-2-acetamido-2,6-beta-L-arabino-hexul-4-ose reductase: MPD5_1385.
3. UDP-2-acetamido-2,6-dideoxy-beta-L-lyxo-4-hexulose => UDP-2-acetamido-2,6-dideoxy-beta-L-talose. UDP-2-acetamido-2,6-dideoxy-beta-L-lyxo-4-hexulose + NADPH + H+ <=> UDP-2-acetamido-2,6-dideoxy-beta-L-talose + NADP+ (R12552, EC 1.1.1.367). Catalysed by UDP-2-acetamido-2,6-beta-L-arabino-hexul-4-ose reductase: MPD5_1385.
4. UDP-2-acetamido-2,6-dideoxy-beta-L-talose <=> UDP-N-acetyl-beta-L-fucosamine (R10676, EC 5.1.3.28). Catalysed by UDP-N-acetyl-L-fucosamine synthase: MPD5_1384.

Further reactions
- UDP-N-acetyl-alpha-D-glucosamine => UDP-2-acetamido-4-dehydro-2,6-dideoxyglucose. UDP-N-acetyl-alpha-D-glucosamine <=> UDP-2-acetamido-4-dehydro-2,6-dideoxyglucose + H2O (R10266, EC 4.2.1.135). Catalysed by UDP-N-acetylglucosamine 4,6-dehydratase: MPD5_1391.
- UDP-N-acetyl-alpha-D-glucosamine <=> UDP-N-acetyl-D-mannosamine (R00420, EC 5.1.3.14). Catalysed by UDP-N-acetylglucosamine 2-epimerase (non-hydrolysing): MPD5_0177.
- D-Glucose 1-phosphate <=> UDP-glucose. UTP + D-Glucose 1-phosphate <=> Diphosphate + UDP-glucose (R00289, EC 2.7.7.9). Catalysed by UTP--glucose-1-phosphate uridylyltransferase: MPD5_1008.
- N-Acetyl-alpha-D-glucosamine 1-phosphate => UDP-N-acetyl-alpha-D-glucosamine. UTP + N-Acetyl-alpha-D-glucosamine 1-phosphate <=> Diphosphate + UDP-N-acetyl-alpha-D-glucosamine (R00416, EC 2.7.7.23). Catalysed by bifunctional UDP-N-acetylglucosamine pyrophosphorylase / glucosamine-1-phosphate N-acetyltransferase: MPD5_0103.

This pathway is O-Antigen nucleotide sugar biosynthesis - Melissococcus plutonius DAT561.
KEGG pathway mpx00541
Class: Metabolism > Glycan biosynthesis and metabolism

Modules complete in this genome
- dTDP-L-Rha biosynthesis, Glc-1P => dTDP-L-Rha (M00793)
- UDP-L-FucNAc biosynthesis, UDP-GlcNAc => UDP-L-FucNAc (M00923)
